One subsystem of Model Exported from COBRA Toolbox (hongzhonglu/yeast_GEM_multi_omics_analysis), a genome-scale metabolic model of Saccharomyces cerevisiae S288C: 11 reactions and 6 genes.

1. 5,10-methylenetetrahydrofolate reductase (NADPH)
   5,10-methylenetetrahydrofolate + H+ + NADPH -> 5-methyltetrahydrofolate + NADP(+)  (cytoplasm)
   Genes: MET13 or MET12
   Note: model.S(601,63) curated (PR #222)

2. methylenetetrahydrofolate dehydrogenase (NADP)
   5,10-methylenetetrahydrofolate + NADP(+) <-> 5,10-methenyl-THF + NADPH  (cytoplasm)
   Genes: ADE3

3. methenyltetrahydrofolate cyclohydrolase
   5,10-methenyl-THF + H2O <-> 10-formyl-THF + H+  (cytoplasm)
   Genes: ADE3

4. formate-tetrahydrofolate ligase
   ATP + formate + THF <-> 10-formyl-THF + ADP + phosphate  (cytoplasm)
   Genes: ADE3

5. 5-formethyltetrahydrofolate cyclo-ligase
   5-formyltetrahydrofolic acid + ATP -> 5,10-methenyl-THF + ADP + phosphate  (cytoplasm)
   Genes: FAU1

6. formate-tetrahydrofolate ligase
   ATP + formate + THF <-> 10-formyl-THF + ADP + phosphate  (cytoplasm)
   Genes: MIS1

7. methenyltetrahydrifikate cyclohydrolase
   5,10-methenyl-THF + H2O <-> 10-formyl-THF + H+  (cytoplasm)
   Genes: MIS1

8. methylenetetrahydrofolate dehydrogenase (NAD)
   5,10-methylenetetrahydrofolate + NAD -> 5,10-methenyl-THF + NADH  (cytoplasm)
   Genes: MTD1

9. methylenetetrahydrofolate dehydrogenase (NADP)
   5,10-methylenetetrahydrofolate + NADP(+) <-> 5,10-methenyl-THF + NADPH  (cytoplasm)
   Genes: MIS1

10. 5-formethyltetrahydrofolate cyclo-ligase
   5-formyltetrahydrofolic acid + ATP -> 5,10-methenyl-THF + ADP + phosphate  (cytoplasm)
   Genes: FAU1

11. 5-formyltetrahydrofolate:10-formyltetrahydrofolate isomerase
   5-formyltetrahydrofolic acid + ATP + H2O -> 10-formyl-THF + ADP + H+ + phosphate  (cytoplasm)
   Genes: FAU1

Genes: MET13, MET12, FAU1, ADE3, MIS1, MTD1

Subsystem: One carbon pool by folate